2-Oxocarboxylic acid metabolism - Rhodovastum atsumiense
KEGG pathway rap01210
Organism: Rhodovastum atsumiense (Prokaryotes > Bacteria > Alphaproteobacteria > Rhodovastum)
Genes are placed on KEGG's reference pathway by orthology. The organism may not use every step.
Class: Pathway map

2-Oxocarboxylic acids, also called 2-oxo acids and alpha-keto acids, are the most elementary set of metabolites that includes pyruvate (2-oxopropanoate), 2-oxobutanoate, oxaloacetate (2-oxosuccinate) and 2-oxoglutarate. This diagram illustrates the architecture of chain extension and modification reaction modules for 2-oxocarboxylic acids. The chain extension module RM001 is a tricarboxylic pathway where acetyl-CoA derived carbon is used to extend the chain length by one. The chain modification modules RM002 (including RM032) and RM033, together with a reductive amination step (RC00006 or RC00036), generate basic and branched-chain amino acids, respectively. The modification module RM030 is used in the biosynthesis of glucosinolates, a class of plant secondary metabolites, for conversion to oxime followed by addition of thio-glucose moiety. Furthermore, the chain extension from 2-oxoadipate to 2-oxosuberate is followed by coenzyme B biosynthesis in methonogenic archaea.

Valine/isoleucine biosynthesis, pyruvate => valine / 2-oxobutanoate => isoleucine (module M00019, complete in this genome)
Step 1: Pyruvate => (S)-2-Acetolactate. (S)-2-Acetolactate + CO2 <=> 2 Pyruvate (R00226, EC 2.2.1.6). Catalysed by acetolactate synthase I/II/III large subunit: RHOA_0390, ilvI (RHOA_1481), RHOA_2009, RHOA_5338, ilvX (RHOA_5713); acetolactate synthase I/III small subunit: ilvH (RHOA_1479).
Step 2: (S)-2-Acetolactate <=> 3-Hydroxy-3-methyl-2-oxobutanoic acid (R05071, EC 1.1.1.86). Catalysed by ketol-acid reductoisomerase: ilvC (RHOA_1478).
Step 3: 3-Hydroxy-3-methyl-2-oxobutanoic acid => (R)-2,3-Dihydroxy-3-methylbutanoate. (R)-2,3-Dihydroxy-3-methylbutanoate + NADP+ <=> 3-Hydroxy-3-methyl-2-oxobutanoic acid + NADPH + H+ (R04440, EC 1.1.1.86). Catalysed by ketol-acid reductoisomerase: ilvC.
- Alternative to steps 2-3: (S)-2-Acetolactate => (R)-2,3-Dihydroxy-3-methylbutanoate. (R)-2,3-Dihydroxy-3-methylbutanoate + NADP+ <=> (S)-2-Acetolactate + NADPH + H+ (R04439, EC 1.1.1.86). Catalysed by ketol-acid reductoisomerase: ilvC.
Step 4: (R)-2,3-Dihydroxy-3-methylbutanoate => 3-Methyl-2-oxobutanoic acid. (R)-2,3-Dihydroxy-3-methylbutanoate <=> 3-Methyl-2-oxobutanoic acid + H2O (R04441, EC 4.2.1.9). Catalysed by dihydroxy-acid dehydratase: ilvD (RHOA_3604), ilvD (RHOA_5760).
Step 5: 3-Methyl-2-oxobutanoic acid <=> L-Valine. L-Valine + 2-Oxoglutarate <=> 3-Methyl-2-oxobutanoic acid + L-Glutamate (R01214, EC 2.6.1.42). Catalysed by branched-chain amino acid aminotransferase: RHOA_0023, ilvE (RHOA_1564).
Step 6: New starting compound: 2-Oxobutanoate => (S)-2-Aceto-2-hydroxybutanoate. Pyruvate + 2-Oxobutanoate <=> (S)-2-Aceto-2-hydroxybutanoate + CO2 (R08648, EC 2.2.1.6). Catalysed by acetolactate synthase I/II/III large subunit: RHOA_0390, ilvI, RHOA_2009, RHOA_5338, ilvX; acetolactate synthase I/III small subunit: ilvH.
Step 7: (S)-2-Aceto-2-hydroxybutanoate <=> (R)-3-Hydroxy-3-methyl-2-oxopentanoate (R05069, EC 1.1.1.86). Catalysed by ketol-acid reductoisomerase: ilvC.
Step 8: (R)-3-Hydroxy-3-methyl-2-oxopentanoate => (R)-2,3-Dihydroxy-3-methylpentanoate. (R)-2,3-Dihydroxy-3-methylpentanoate + NADP+ <=> (R)-3-Hydroxy-3-methyl-2-oxopentanoate + NADPH + H+ (R05068, EC 1.1.1.86). Catalysed by ketol-acid reductoisomerase: ilvC.
Step 9: (R)-2,3-Dihydroxy-3-methylpentanoate => (S)-3-Methyl-2-oxopentanoic acid. (R)-2,3-Dihydroxy-3-methylpentanoate <=> (S)-3-Methyl-2-oxopentanoic acid + H2O (R05070, EC 4.2.1.9). Catalysed by dihydroxy-acid dehydratase: ilvD.
Step 10: (S)-3-Methyl-2-oxopentanoic acid <=> L-Isoleucine. L-Isoleucine + 2-Oxoglutarate <=> (S)-3-Methyl-2-oxopentanoic acid + L-Glutamate (R02199, EC 2.6.1.42). Catalysed by branched-chain amino acid aminotransferase: RHOA_0023, ilvE.

Citrate cycle, first carbon oxidation, oxaloacetate => 2-oxoglutarate (module M00010, complete in this genome)
Step 1: Oxaloacetate + Acetyl-CoA => Citrate. Citrate + CoA <=> Acetyl-CoA + H2O + Oxaloacetate (R00351, EC 2.3.3.1, 2.3.3.5). Catalysed by citrate synthase: gltA (RHOA_0629), RHOA_0638; 2-methylcitrate synthase: prpC (RHOA_1129).
Step 2: Citrate => Isocitrate. Citrate <=> cis-Aconitate + H2O (R01325, EC 4.2.1.3). Catalysed by aconitate hydratase: acnA (RHOA_2063). Then: Isocitrate <=> cis-Aconitate + H2O (R01900, EC 4.2.1.3). Catalysed by aconitate hydratase: acnA. Alternatively: Citrate <=> Isocitrate (R01324, EC 4.2.1.3). Catalysed by aconitate hydratase: acnA.
Step 3: Isocitrate => 2-Oxoglutarate. Isocitrate + NADP+ <=> Oxalosuccinate + NADPH + H+ (R01899, EC 1.1.1.42). Catalysed by isocitrate dehydrogenase: icd (RHOA_3111). Then: Oxalosuccinate <=> 2-Oxoglutarate + CO2 (R00268, EC 1.1.1.42). Catalysed by isocitrate dehydrogenase: icd. Alternatively: Isocitrate + NADP+ <=> 2-Oxoglutarate + CO2 + NADPH + H+ (R00267, EC 1.1.1.42). Catalysed by isocitrate dehydrogenase: icd. Alternatively: Isocitrate + NAD+ <=> 2-Oxoglutarate + CO2 + NADH + H+ (R00709, EC 1.1.1.41). Catalysed by isocitrate dehydrogenase (NAD+): RHOA_2440.

Ornithine biosynthesis, glutamate => ornithine (module M00028, complete in this genome)
Step 1: L-Glutamate => N-Acetyl-L-glutamate. Acetyl-CoA + L-Glutamate <=> CoA + N-Acetyl-L-glutamate (R00259, EC 2.3.1.1). Catalysed by glutamate N-acetyltransferase / amino-acid N-acetyltransferase: argJ (RHOA_5620).
Step 2: N-Acetyl-L-glutamate => N-Acetyl-L-glutamate 5-phosphate. ATP + N-Acetyl-L-glutamate <=> ADP + N-Acetyl-L-glutamate 5-phosphate (R02649, EC 2.7.2.8). Catalysed by acetylglutamate kinase: argB (RHOA_1438).
Step 3: N-Acetyl-L-glutamate 5-phosphate => N-Acetyl-L-glutamate 5-semialdehyde. N-Acetyl-L-glutamate 5-semialdehyde + Orthophosphate + NADP+ <=> N-Acetyl-L-glutamate 5-phosphate + NADPH + H+ (R03443, EC 1.2.1.38). Catalysed by N-acetyl-gamma-glutamyl-phosphate reductase: argC (RHOA_1064).
Step 4: N-Acetyl-L-glutamate 5-semialdehyde => N-Acetylornithine. N-Acetylornithine + 2-Oxoglutarate <=> N-Acetyl-L-glutamate 5-semialdehyde + L-Glutamate (R02283, EC 2.6.1.11). Catalysed by acetylornithine/N-succinyldiaminopimelate aminotransferase: argD (RHOA_2046).
Step 5: N-Acetylornithine => L-Ornithine. N-Acetylornithine + H2O <=> Acetate + L-Ornithine (R00669, EC 3.5.1.16). Catalysed by acetylornithine deacetylase: RHOA_2598, RHOA_4273. Alternatively: N-Acetylornithine + L-Glutamate <=> L-Ornithine + N-Acetyl-L-glutamate (R02282, EC 2.3.1.35). Catalysed by glutamate N-acetyltransferase / amino-acid N-acetyltransferase: argJ.

Leucine biosynthesis, 2-oxoisovalerate => 2-oxoisocaproate (module M00432, complete in this genome)
Step 1: 3-Methyl-2-oxobutanoic acid + Acetyl-CoA => alpha-Isopropylmalate. alpha-Isopropylmalate + CoA <=> Acetyl-CoA + 3-Methyl-2-oxobutanoic acid + H2O (R01213, EC 2.3.3.13). Catalysed by 2-isopropylmalate synthase: leuA (RHOA_1476), leuA (RHOA_3673), cimA (RHOA_3715).
Step 2: alpha-Isopropylmalate => (2R,3S)-3-Isopropylmalate. alpha-Isopropylmalate <=> 2-Isopropylmaleate + H2O (R03968, EC 4.2.1.33). Catalysed by 3-isopropylmalate/(R)-2-methylmalate dehydratase large subunit: leuC (RHOA_0155), leuC (RHOA_4961); 3-isopropylmalate/(R)-2-methylmalate dehydratase small subunit: leuD (RHOA_0156), leuD (RHOA_4962). Then: (2R,3S)-3-Isopropylmalate <=> 2-Isopropylmaleate + H2O (R04001, EC 4.2.1.33). Catalysed by 3-isopropylmalate/(R)-2-methylmalate dehydratase large subunit: leuC; 3-isopropylmalate/(R)-2-methylmalate dehydratase small subunit: leuD.
Step 3: (2R,3S)-3-Isopropylmalate => 4-Methyl-2-oxopentanoate. (2R,3S)-3-Isopropylmalate + NAD+ <=> (2S)-2-Isopropyl-3-oxosuccinate + NADH + H+ (R04426, EC 1.1.1.85). Catalysed by 3-isopropylmalate dehydrogenase: leuB (RHOA_4963). Then: 4-Methyl-2-oxopentanoate + CO2 <=> (2S)-2-Isopropyl-3-oxosuccinate (R01652). Non-enzymatic.

Pyruvate oxidation, pyruvate => acetyl-CoA (module M00307, complete in this genome)
Step 1: Pyruvate + Thiamin diphosphate => 2-(alpha-Hydroxyethyl)thiamine diphosphate. Pyruvate + Thiamin diphosphate <=> 2-(alpha-Hydroxyethyl)thiamine diphosphate + CO2 (R00014, EC 1.2.4.1, 2.2.1.6). Catalysed by pyruvate dehydrogenase E1 component subunit alpha: pdhA (RHOA_1188); pyruvate dehydrogenase E1 component subunit beta: pdhB (RHOA_1187); pyruvate dehydrogenase E1 component: RHOA_6044, aceE (RHOA_6050); acetolactate synthase I/II/III large subunit: RHOA_0390, ilvI, RHOA_2009, RHOA_5338, ilvX; acetolactate synthase I/III small subunit: ilvH.
Step 2: 2-(alpha-Hydroxyethyl)thiamine diphosphate + Enzyme N6-(lipoyl)lysine <=> [Dihydrolipoyllysine-residue acetyltransferase] S-acetyldihydrolipoyllysine + Thiamin diphosphate (R03270, EC 1.2.4.1). Catalysed by pyruvate dehydrogenase E1 component subunit alpha: pdhA; pyruvate dehydrogenase E1 component subunit beta: pdhB; pyruvate dehydrogenase E1 component: RHOA_6044, aceE.
Step 3: [Dihydrolipoyllysine-residue acetyltransferase] S-acetyldihydrolipoyllysine => Acetyl-CoA + Enzyme N6-(dihydrolipoyl)lysine. Acetyl-CoA + Enzyme N6-(dihydrolipoyl)lysine <=> CoA + [Dihydrolipoyllysine-residue acetyltransferase] S-acetyldihydrolipoyllysine (R02569, EC 2.3.1.12). Catalysed by pyruvate dehydrogenase E2 component (dihydrolipoyllysine-residue acetyltransferase): pdhC (RHOA_1186), acoC (RHOA_1825), RHOA_6051.
- Alternative to steps 1-3: Pyruvate => Acetyl-CoA. Pyruvate + CoA + NAD+ <=> Acetyl-CoA + CO2 + NADH + H+ (R00209, EC 1.2.1.104). Catalysed by pyruvate dehydrogenase E1 component subunit alpha: pdhA; pyruvate dehydrogenase E1 component subunit beta: pdhB; pyruvate dehydrogenase E1 component: RHOA_6044, aceE; dihydrolipoyl dehydrogenase: lpdA (RHOA_1184), lpd (RHOA_1882), lpd (RHOA_6052); pyruvate dehydrogenase E2 component (dihydrolipoyllysine-residue acetyltransferase): pdhC, acoC, RHOA_6051. Alternatively: 2 Reduced ferredoxin + Acetyl-CoA + CO2 + 2 H+ <=> 2 Oxidized ferredoxin + Pyruvate + CoA (R01196, EC 1.2.7.1, 1.2.7.11). Catalysed by 2-oxoglutarate/2-oxoacid ferredoxin oxidoreductase subunit alpha: RHOA_0756, korA (RHOA_4154), korA (RHOA_4361); 2-oxoglutarate/2-oxoacid ferredoxin oxidoreductase subunit beta: RHOA_0755, korB (RHOA_4155), korB (RHOA_4362); pyruvate-ferredoxin/flavodoxin oxidoreductase: RHOA_6240. Alternatively: Pyruvate + CoA + Oxidized flavodoxin <=> Acetyl-CoA + CO2 + Reduced flavodoxin (R10866, EC 1.2.8.1). Catalysed by pyruvate-ferredoxin/flavodoxin oxidoreductase: RHOA_6240.
Step 4: Enzyme N6-(dihydrolipoyl)lysine => Enzyme N6-(lipoyl)lysine. Enzyme N6-(dihydrolipoyl)lysine + NAD+ <=> Enzyme N6-(lipoyl)lysine + NADH + H+ (R07618, EC 1.8.1.4). Catalysed by dihydrolipoyl dehydrogenase: lpdA, lpd.

Isoleucine biosynthesis, pyruvate => 2-oxobutanoate (module M00535, partly present)
Step 1: Pyruvate => (R)-2-Methylmalate. Reaction R07399. No gene is listed for this step.
Step 2: (R)-2-Methylmalate => 2-Methylmaleate. (R)-2-Methylmalate <=> 2-Methylmaleate + H2O (R03896, EC 4.2.1.35). Catalysed by 3-isopropylmalate/(R)-2-methylmalate dehydratase large subunit: leuC; 3-isopropylmalate/(R)-2-methylmalate dehydratase small subunit: leuD.
Step 3: 2-Methylmaleate => D-erythro-3-Methylmalate. 2-Methylmaleate + H2O <=> D-erythro-3-Methylmalate (R03898, EC 4.2.1.35). Catalysed by 3-isopropylmalate/(R)-2-methylmalate dehydratase large subunit: leuC; 3-isopropylmalate/(R)-2-methylmalate dehydratase small subunit: leuD.
Step 4: D-erythro-3-Methylmalate => 2-Oxobutanoate. 2-Oxobutanoate + CO2 + NADH + H+ <=> D-erythro-3-Methylmalate + NAD+ (R00994, EC 1.1.1.85). Catalysed by 3-isopropylmalate dehydrogenase: leuB.

Further reactions
- L-Aspartate => 4-Phospho-L-aspartate. ATP + L-Aspartate <=> ADP + 4-Phospho-L-aspartate (R00480, EC 2.7.2.4). Catalysed by aspartate kinase: lysC (RHOA_4902).
- 4-Phospho-L-aspartate => L-Aspartate 4-semialdehyde. L-Aspartate 4-semialdehyde + Orthophosphate + NADP+ <=> 4-Phospho-L-aspartate + NADPH + H+ (R02291, EC 1.2.1.11). Catalysed by aspartate-semialdehyde dehydrogenase: asd (RHOA_3014).
- Links 2-Oxoglutarate + L-Phenylalanine and L-Glutamate + Phenylpyruvate. L-Phenylalanine + 2-Oxoglutarate <=> Phenylpyruvate + L-Glutamate (R00694, EC 2.6.1.1). Catalysed by aspartate aminotransferase: aatB (RHOA_0391), RHOA_2836, RHOA_2837.
- Links 2-Oxoglutarate + L-Tyrosine and L-Glutamate + 3-(4-Hydroxyphenyl)pyruvate. L-Tyrosine + 2-Oxoglutarate <=> 3-(4-Hydroxyphenyl)pyruvate + L-Glutamate (R00734, EC 2.6.1.1). Catalysed by aspartate aminotransferase: aatB, RHOA_2836, RHOA_2837.
- 2-Oxoglutarate => Succinyl-CoA. 2 Reduced ferredoxin + Succinyl-CoA + CO2 + 2 H+ <=> 2 Oxidized ferredoxin + 2-Oxoglutarate + CoA (R01197, EC 1.2.7.11, 1.2.7.3). Catalysed by 2-oxoglutarate/2-oxoacid ferredoxin oxidoreductase subunit alpha: RHOA_0756, korA; 2-oxoglutarate/2-oxoacid ferredoxin oxidoreductase subunit beta: RHOA_0755, korB; 2-oxoglutarate ferredoxin oxidoreductase subunit gamma: RHOA_4156, korC (RHOA_4363).
- 2-Oxoglutarate => Succinyl-CoA. 2-Oxoglutarate + CoA + NAD+ <=> Succinyl-CoA + CO2 + NADH + H+ (R08549, EC 1.2.1.105). Catalysed by 2-oxoglutarate dehydrogenase E1 component: sucA (RHOA_1884); dihydrolipoyl dehydrogenase: lpdA, lpd; 2-oxoglutarate dehydrogenase E2 component (dihydrolipoamide succinyltransferase): sucB (RHOA_1883).
- 2-Oxoadipate => Glutaryl-CoA. 2-Oxoadipate + CoA + NAD+ <=> Glutaryl-CoA + CO2 + NADH + H+ (R01933, EC 1.2.1.-). Catalysed by dihydrolipoyl dehydrogenase: lpdA, lpd; 2-oxoglutarate dehydrogenase E2 component (dihydrolipoamide succinyltransferase): sucB.
- 2-Oxoadipate <=> L-2-Aminoadipate. L-2-Aminoadipate + 2-Oxoglutarate <=> 2-Oxoadipate + L-Glutamate (R01939, EC 2.6.1.39). Catalysed by 2-aminoadipate transaminase: RHOA_0240.
- 3-Methyl-2-oxobutanoic acid => 2-Methylpropanoyl-CoA. 3-Methyl-2-oxobutanoic acid + CoA + NAD+ <=> 2-Methylpropanoyl-CoA + CO2 + NADH + H+ (R01210, EC 1.2.1.25). Catalysed by 2-oxoisovalerate dehydrogenase E1 component subunit alpha: bkdA (RHOA_5604); 2-oxoisovalerate dehydrogenase E1 component subunit beta: bkdA (RHOA_5603); dihydrolipoyl dehydrogenase: lpdA, lpd; 2-oxoisovalerate dehydrogenase E2 component (dihydrolipoyl transacylase): bkdB (RHOA_5602).
- 2-Oxobutanoate <=> (S)-2-Aminobutanoate. (S)-2-Aminobutanoate + 2-Oxoglutarate <=> 2-Oxobutanoate + L-Glutamate (R10991, EC 2.6.1.42). Catalysed by branched-chain amino acid aminotransferase: RHOA_0023, ilvE.
- (S)-3-Methyl-2-oxopentanoic acid => (S)-2-Methylbutanoyl-CoA. (S)-3-Methyl-2-oxopentanoic acid + CoA + NAD+ <=> (S)-2-Methylbutanoyl-CoA + CO2 + NADH + H+ (R03171, EC 1.2.1.25). Catalysed by 2-oxoisovalerate dehydrogenase E1 component subunit alpha: bkdA; 2-oxoisovalerate dehydrogenase E1 component subunit beta: bkdA; dihydrolipoyl dehydrogenase: lpdA, lpd; 2-oxoisovalerate dehydrogenase E2 component (dihydrolipoyl transacylase): bkdB.
- Oxaloacetate <=> L-Aspartate. L-Aspartate + 2-Oxoglutarate <=> Oxaloacetate + L-Glutamate (R00355, EC 2.6.1.1). Catalysed by aspartate aminotransferase: aatB, RHOA_2836, RHOA_2837.
- alpha-Isopropylmalate => (2R,3S)-3-Isopropylmalate. (2R,3S)-3-Isopropylmalate <=> alpha-Isopropylmalate (R10170, EC 4.2.1.33). Catalysed by 3-isopropylmalate/(R)-2-methylmalate dehydratase large subunit: leuC; 3-isopropylmalate/(R)-2-methylmalate dehydratase small subunit: leuD.
- (2R,3S)-3-Isopropylmalate => 4-Methyl-2-oxopentanoate. (2R,3S)-3-Isopropylmalate + NAD+ <=> 4-Methyl-2-oxopentanoate + CO2 + NADH + H+ (R10052, EC 1.1.1.85). Catalysed by 3-isopropylmalate dehydrogenase: leuB.
- 4-Methyl-2-oxopentanoate <=> L-Leucine. L-Leucine + 2-Oxoglutarate <=> 4-Methyl-2-oxopentanoate + L-Glutamate (R01090, EC 2.6.1.42). Catalysed by branched-chain amino acid aminotransferase: RHOA_0023, ilvE.
- 4-Methyl-2-oxopentanoate => 3-Methylbutanoyl-CoA. 4-Methyl-2-oxopentanoate + CoA + NAD+ <=> 3-Methylbutanoyl-CoA + CO2 + NADH + H+ (R01651, EC 1.2.1.25). Catalysed by 2-oxoisovalerate dehydrogenase E1 component subunit alpha: bkdA; 2-oxoisovalerate dehydrogenase E1 component subunit beta: bkdA; dihydrolipoyl dehydrogenase: lpdA, lpd; 2-oxoisovalerate dehydrogenase E2 component (dihydrolipoyl transacylase): bkdB.
- L-Alanine <=> Pyruvate. L-Alanine + Glyoxylate <=> Pyruvate + Glycine (R00369, EC 2.6.1.-). Catalysed by 2-aminoadipate transaminase: RHOA_0240.
- 2-(2'-Methylthio)ethylmalic acid <=> 3-(2'-Methylthio)ethylmalic acid (R08620, EC 4.2.1.170). Catalysed by 3-isopropylmalate/(R)-2-methylmalate dehydratase large subunit: leuC.
- Links 2-Oxo-5-methylthiopentanoic acid and Homomethionine. 2-Oxo-5-methylthiopentanoic acid + L-Amino acid <=> Homomethionine + 2-Oxo acid (R08622, EC 2.6.1.-). Catalysed by branched-chain amino acid aminotransferase: RHOA_0023, ilvE.
- 2-(3'-Methylthio)propylmalic acid <=> 3-(3'-Methylthio)propylmalic acid (R08624, EC 4.2.1.170). Catalysed by 3-isopropylmalate/(R)-2-methylmalate dehydratase large subunit: leuC.
- Links 2-Oxo-6-methylthiohexanoic acid and Dihomomethionine. 2-Oxo-6-methylthiohexanoic acid + L-Amino acid <=> Dihomomethionine + 2-Oxo acid (R08626, EC 2.6.1.-). Catalysed by branched-chain amino acid aminotransferase: RHOA_0023, ilvE.
- 2-(4'-Methylthio)butylmalic acid <=> 3-(4'-Methylthio)butylmalic acid (R08628, EC 4.2.1.170). Catalysed by 3-isopropylmalate/(R)-2-methylmalate dehydratase large subunit: leuC.
- 2-(5'-Methylthio)pentylmalic acid <=> 3-(5'-Methylthio)pentylmalic acid (R08634, EC 4.2.1.170). Catalysed by 3-isopropylmalate/(R)-2-methylmalate dehydratase large subunit: leuC.
- 2-(6'-Methylthio)hexylmalic acid <=> 3-(6'-Methylthio)hexylmalic acid (R08641, EC 4.2.1.170). Catalysed by 3-isopropylmalate/(R)-2-methylmalate dehydratase large subunit: leuC.
- 2-(7'-Methylthio)heptylmalic acid <=> 3-(7'-Methylthio)heptylmalic acid (R08645, EC 4.2.1.170). Catalysed by 3-isopropylmalate/(R)-2-methylmalate dehydratase large subunit: leuC.

Modules complete in this genome
- Valine/isoleucine biosynthesis, pyruvate => valine / 2-oxobutanoate => isoleucine (M00019)
- Ornithine biosynthesis, glutamate => ornithine (M00028)
- Citrate cycle, first carbon oxidation, oxaloacetate => 2-oxoglutarate (M00010)
- Citrate cycle, second carbon oxidation, 2-oxoglutarate => oxaloacetate (M00011)
- Leucine biosynthesis, 2-oxoisovalerate => 2-oxoisocaproate (M00432)
- Pyruvate oxidation, pyruvate => acetyl-CoA (M00307)
